Terpenoid backbone biosynthesis in Evansella cellulosilytica DSM 2522
Subsystem of KBase model GCF_000177235.2, a genome-scale metabolic model of Evansella cellulosilytica DSM 2522. It holds 13 reactions and 12 genes.
The model file names no subsystems; reactions are grouped by the subsystem or pathway that their identifiers have in BiGG, VMH, KEGG or MetaCyc, so a group may be only a fragment of its pathway.

- NADPH + H+ + 1-Hydroxy-2-methyl-2-butenyl 4-diphosphate => H2O + NADP + DMAPP in the cytosol. dimethyallyl diphosphate:NADP+ oxidoreductase (EC 1.17.1.2), encoded by BCELL_RS08170.
- Isopentenyldiphosphate <=> DMAPP in the cytosol. Isopentenyl-diphosphate delta3-delta2-isomerase (EC 5.3.3.2), encoded by BCELL_RS09290.
- Isopentenyldiphosphate + DMAPP => PPi + H+ + Geranyldiphosphate in the cytosol. Dimethylallyl-diphosphate:isopentenyl-diphosphate (EC 2.5.1.1), encoded by BCELL_RS08645.
- Isopentenyldiphosphate + Geranyldiphosphate => PPi + H+ + Farnesyldiphosphate in the cytosol. Geranyl-diphosphate:isopentenyl-diphosphate geranyltrans-transferase (EC 2.5.1.10), encoded by BCELL_RS08645.
- Isopentenyldiphosphate + Farnesyldiphosphate => PPi + H+ + Geranylgeranyl diphosphate in the cytosol. trans,trans-Farnesyl-diphosphate:isopentenyl-diphosphate farnesyltranstransferase (EC 2.5.1.29), encoded by (BCELL_RS04630 and BCELL_RS09375) or (BCELL_RS09350 and BCELL_RS04635).
- 8 Isopentenyldiphosphate + Farnesyldiphosphate <=> 8 PPi + 8 H+ + Bactoprenyl diphosphate in the cytosol. Undecaprenyl diphosphate synthase (EC 2.5.1.31), encoded by BCELL_RS12200.
- NADP + 2-C-methyl-D-erythritol4-phosphate <=> NADPH + H+ + 1-deoxy-D-xylulose5-phosphate in the cytosol. 1-Deoxy-D-xylulose-5-phosphate isomeroreductase (EC 1.1.1.267), encoded by BCELL_RS12190.
- NADH + H+ + 1-Hydroxy-2-methyl-2-butenyl 4-diphosphate => H2O + NAD + DMAPP in the cytosol. 1-hydroxy-2-methyl-2-(E)-butenyl 4-diphosphate reductase (dmpp) (EC 1.17.1.2), encoded by BCELL_RS08170.
- NADH + H+ + 1-Hydroxy-2-methyl-2-butenyl 4-diphosphate => H2O + NAD + Isopentenyldiphosphate in the cytosol. isopentenyl-diphosphate:NAD+ oxidoreductase (EC 1.17.1.2), encoded by BCELL_RS08170.
- CTP + 2-C-methyl-D-erythritol4-phosphate <=> PPi + 4--cytidine5-diphospho-2-C-methyl-D-erythritol in the cytosol. CTP: 2-C-Methyl-D-erythritol 4-phosphate cytidylyltransferase (EC 2.7.7.60), encoded by BCELL_RS00570.
- ATP + 4--cytidine5-diphospho-2-C-methyl-D-erythritol <=> ADP + H+ + 2-phospho-4--cytidine5-diphospho-2-C-methyl-D-erythritol in the cytosol. ATP:4-(Cytidine 5'-diphospho)-2-C-methyl-D-erythritol 2-phosphotransferase (EC 2.7.1.148), encoded by BCELL_RS00260.
- 2-phospho-4--cytidine5-diphospho-2-C-methyl-D-erythritol <=> CMP + 2-C-methyl-D-erythritol2-4-cyclodiphosphate in the cytosol. 2-Phospho-4-(cytidine 5'-diphospho)-2-C-methyl-D-erythritol CMP-lyase (cyclizing) (EC 4.6.1.12), encoded by BCELL_RS00575.
- NADPH + H+ + 1-Hydroxy-2-methyl-2-butenyl 4-diphosphate => H2O + NADP + Isopentenyldiphosphate in the cytosol. isopentenyl-diphosphate:NAD(P)+ oxidoreductase (EC 1.17.1.2), encoded by BCELL_RS08170.